# Cardiolipin Biosynthesis CL(i-13:0/a-17:0/i-16:0/18:2(9Z,11Z)) (SMP0056090, PW057008)

Organism: Homo sapiens
Category: Metabolite Pathway / Disease

## Description
Cardiolipin (CL) is an important component of the inner mitochondrial membrane where it constitutes about 20% of the total lipid composition. It is essential for the optimal function of numerous enzymes that are involved in mitochondrial energy metabolism. (Wikipedia) Cardiolipin biosynthesis occurs mainly in the mitochondria, but there also exists an alternative synthesis route for CDP-diacylglycerol that takes place in the endoplasmic reticulum. This second route may supplement this pathway. All membrane-localized enzymes are coloured dark green in the image. First, dihydroxyacetone phosphate (or glycerone phosphate) from glycolysis is used by the cytosolic enzyme glycerol-3-phosphate dehydrogenase [NAD(+)] to synthesize sn-glycerol 3-phosphate. Second, the mitochondrial outer membrane enzyme glycerol-3-phosphate acyltransferase esterifies an acyl-group to the sn-1 position of sn-glycerol 3-phosphate to form 1-acyl-sn-glycerol 3-phosphate (lysophosphatidic acid or LPA). Third, the enzyme 1-acyl-sn-glycerol-3-phosphate acyltransferase converts LPA into phosphatidic acid (PA or 1,2-diacyl-sn-glycerol 3-phosphate) by esterifying an acyl-group to the sn-2 position of the glycerol backbone. PA is then transferred to the inner mitochondrial membrane to continue cardiolipin synthesis. Fourth, magnesium-dependent phosphatidate cytidylyltransferase catalyzes the conversion of PA into CDP-diacylglycerol. Fifth, CDP-diacylglycerol--glycerol-3-phosphate 3-phosphatidyltransferase synthesizes phosphatidylglycerophosphate (PGP). Sixth, phosphatidylglycerophosphatase and protein-tyrosine phosphatase dephosphorylates PGP to form phosphatidylglycerol (PG). Last, cardiolipin synthase catalyzes the synthesis of cardiolipin by transferring a phosphatidyl group from a second CDP-diacylglycerol to PG. It requires a divalent metal cation cofactor. Newly synthesized cardiolipins undergo remodeling, a process carried out by the enzyme tafazzin. A mutated tafazzin gene disrupts this post-synthetic remodeling and causes Barth syndrome (BTHS), an X-linked human disease (PMID: 16973164). BTHS patients seem to lack acyl specificity and consequently, many potential cardiolipin species can exist (PMID: 16226238).

## Reactions
1. NADH + Dihydroxyacetone phosphate + Hydrogen Ion => NAD + Glycerol 3-phosphate; catalyst: Glycerol-3-phosphate dehydrogenase [NAD(+)], cytoplasmic (GPD1)
2. Isotridecanoyl-CoA + Glycerol 3-phosphate => Coenzyme A + LPA(i-13:0/0:0); catalyst: Glycerol-3-phosphate acyltransferase 1, mitochondrial (GPAM)
3. Anteisoheptadecanoyl-CoA + LPA(i-13:0/0:0) => Coenzyme A + PA(i-13:0/a-17:0); catalyst: 1-acyl-sn-glycerol-3-phosphate acyltransferase epsilon (AGPAT5)
4. Cytidine triphosphate + PA(i-13:0/a-17:0) => CDP-DG(i-13:0/a-17:0) + Pyrophosphate; catalyst: Phosphatidate cytidylyltransferase 2 (CDS2); EC 2.7.7.41
5. CDP-DG(i-13:0/a-17:0) + Glycerol 3-phosphate => Cytidine monophosphate + PGP(i-13:0/a-17:0); catalyst: CDP-diacylglycerol--glycerol-3-phosphate 3-phosphatidyltransferase, mitochondrial (PGS1); EC 2.7.8.5
6. Water + PGP(i-13:0/a-17:0) => PG(i-13:0/a-17:0) + Phosphate; catalyst: Phosphatidylglycerophosphatase and protein-tyrosine phosphatase 1 (PTPMT1)
7. CDP-DG(i-16:0/18:2(9Z,11Z)) + PG(i-13:0/a-17:0) => Cytidine monophosphate + CL(i-13:0/a-17:0/i-16:0/18:2(9Z,11Z)); catalyst: Cardiolipin synthase (CRLS1)

## Linked pathways
Glycolysis via Dihydroxyacetone phosphate

## Proteins
Phosphatidate cytidylyltransferase 2 (CDS2, O95674); Cardiolipin synthase (CRLS1, Q9UJA2); CDP-diacylglycerol--glycerol-3-phosphate 3-phosphatidyltransferase, mitochondrial (PGS1, Q32NB8); Glycerol-3-phosphate acyltransferase 1, mitochondrial (GPAM, Q9HCL2); Glycerol-3-phosphate dehydrogenase [NAD(+)], cytoplasmic (GPD1, P21695); Phosphatidylglycerophosphatase and protein-tyrosine phosphatase 1 (PTPMT1, Q8WUK0); 1-acyl-sn-glycerol-3-phosphate acyltransferase epsilon (AGPAT5, Q9NUQ2)

## Metabolites
Anteisoheptadecanoyl-CoA; CDP-DG(i-13:0/a-17:0); CDP-DG(i-16:0/18:2(9Z,11Z)); CL(i-13:0/a-17:0/i-16:0/18:2(9Z,11Z)); Coenzyme A; Cytidine monophosphate; Cytidine triphosphate; Dihydroxyacetone phosphate; Glycerol 3-phosphate; Hydrogen Ion; Isotridecanoyl-CoA; LPA(i-13:0/0:0); NAD; NADH; PA(i-13:0/a-17:0); PG(i-13:0/a-17:0); PGP(i-13:0/a-17:0); Phosphate; Pyrophosphate; Water

## References
PMID 16678169, PMID 21173190, PMID 22409430, PMID 18238778, PMID 16460752, PMID 24549054, PMID 7772607, PMID 14702039, PMID 17974005